A KEGG organism pathway
Organism: Sinorhizobium sp. RAC02 (Prokaryotes > Bacteria > Alphaproteobacteria > Sinorhizobium)
Derived from the reference map by orthology, which does not show that the pathway is active here.

[Genes]
* BSY16_3211: NUDIX domain protein [K08311; EC 3.6.1.-]
* BSY16_1479: ribonuclease, Rne/Rng family domain protein [K08300; EC 3.1.26.12]
* eno (BSY16_1056): phosphopyruvate hydratase [K01689; EC 4.2.1.11]
* pnp (BSY16_2581): polyribonucleotide nucleotidyltransferase [K00962; EC 2.7.7.8]
* BSY16_235: hypothetical protein [K11927; EC 5.6.2.7]
* rnr (BSY16_1516): ribonuclease R [K12573; EC 3.1.13.1]
* BSY16_637: DEAD/DEAH box helicase family protein [K05592; EC 5.6.2.7]
* recQ (BSY16_429): ATP-dependent DNA helicase RecQ [K03654; EC 5.6.2.4]
* rho (BSY16_3174): transcription termination factor Rho [K03628]
* BSY16_1535: RNA-metabolising metallo-beta-lactamase family protein [K12574; EC 3.1.-.-]
* dnaK (BSY16_3051): chaperone protein DnaK [K04043]
* groL (BSY16_2199): chaperonin GroL [K04077; EC 5.6.1.7]
* groL (BSY16_2566): chaperonin GroL [K04077; EC 5.6.1.7]
* hfq (BSY16_1076): RNA chaperone Hfq [K03666]
* ppk1 (BSY16_1658): polyphosphate kinase 1 [K00937; EC 2.7.4.1]
* ppk2 (BSY16_2710): polyphosphate kinase 2 [K22468; EC 2.7.4.34]
* ppk2 (BSY16_944): polyphosphate kinase 2 [K22468; EC 2.7.4.34]
* BSY16_329: poly A polymerase head domain protein [K00970; EC 2.7.7.19]

Name of this pathway: RNA degradation - Sinorhizobium sp. RAC02
KEGG pathway six03018
Class: Genetic Information Processing > Folding, sorting and degradation

The correct processing, quality control and turnover of cellular RNA molecules are critical to many aspects in the expression of genetic information. In eukaryotes, two major pathways of mRNA decay exist and both pathways are initiated by poly(A) shortening of the mRNA. In the 5' to 3' pathway, this is followed by decapping which then permits the 5' to 3' exonucleolytic degradation of transcripts. In the 3' to 5' pathway, the exosome, a large multisubunit complex, plays a key role. The exosome exists in archaeal cells, too. In bacteria, endoribonuclease E, a key enzyme involved in RNA decay and processing, organizes a protein complex called degradosome. RNase E or R interacts with the phosphate-dependent exoribonuclease polynucleotide phosphorylase, DEAD-box helicases, and additional factors in the RNA-degrading complex.
